One subsystem of AGORA2 Salmonella enterica subsp enterica serovar Agona str SL483, a genome-scale metabolic model of Salmonella enterica subsp enterica serovar Agona str SL483, version 2.01: 436 reactions (part 1 of 2).

1. (S)-propane-1,2-diol diffusion extracellular to periplasm
   (S)-propane-1,2-diol [extracellular space] <-> (S)-propane-1,2-diol [periplasm]

2. S-Propane-1,2-diol facilitated transport, periplasmatic
   (S)-propane-1,2-diol [periplasm] <-> (S)-propane-1,2-diol [cytosol]

3. 1,5-Diaminopentane diffusion extracellular to periplasm
   1,5-Diaminopentane [extracellular space] <-> 1,5-Diaminopentane [periplasm]

4. Lysine/Cadaverine antiporter, periplasmatic
   1,5-Diaminopentane [cytosol] + H+ [periplasm] + L-lysine [periplasm] <-> 1,5-Diaminopentane [periplasm] + H+ [cytosol] + L-lysine [cytosol]

5. L-lysine reversible transport via proton symport, periplasmatic
   H+ [periplasm] + L-lysine [periplasm] <-> H+ [cytosol] + L-lysine [cytosol]

6. L-lysine transport out via proton antiport (cytoplasm to extracellular), periplasmatic
   H+ [periplasm] + L-lysine [cytosol] -> H+ [cytosol] + L-lysine [periplasm]

7. L-lysine diffusion extracellular to periplasm
   L-lysine [extracellular space] <-> L-lysine [periplasm]

8. 1,5-Diaminopentane (cadaverine) export, periplasmatic
   1,5-Diaminopentane [cytosol] -> 1,5-Diaminopentane [periplasm]

9. 2-Dehydro-3-deoxy-D-gluconate diffusion extracellular to periplasm
   2-Dehydro-3-deoxy-D-gluconate [extracellular space] <-> 2-Dehydro-3-deoxy-D-gluconate [periplasm]

10. 2-dehydro-3-deoxy-D-gluconate transport via proton symport, reversible, periplasmatic
   2-Dehydro-3-deoxy-D-gluconate [periplasm] + H+ [periplasm] <-> 2-Dehydro-3-deoxy-D-gluconate [cytosol] + H+ [cytosol]

11. 2-Demethylmenaquinone 8 diffusion extracellular to periplasm
   2-Demethylmenaquinone 8 [extracellular space] <-> 2-Demethylmenaquinone 8 [periplasm]

12. 2-Demethylmenaquinone 8 uptake via ABC transporter, periplasmatic
   2-Demethylmenaquinone 8 [periplasm] + ATP [cytosol] + H2O [cytosol] -> 2-Demethylmenaquinone 8 [cytosol] + ADP [cytosol] + H+ [cytosol] + phosphate [cytosol]

13. (3,4-dihydroxyphenyl)acetate diffusion extracellular to periplasm
   (3,4-dihydroxyphenyl)acetate [extracellular space] <-> (3,4-dihydroxyphenyl)acetate [periplasm]

14. (3,4-dihydroxyphenyl)acetate transport in via proton symport reversible, periplasmatic
   (3,4-dihydroxyphenyl)acetate [periplasm] + H+ [periplasm] <-> (3,4-dihydroxyphenyl)acetate [cytosol] + H+ [cytosol]

15. L-dopa diffusion extracellular to periplasm
   L-dopa [extracellular space] <-> L-dopa [periplasm]

16. L-Dopa/Dopamine antiport, periplasmatic
   L-dopa [periplasm] + Dopamine [cytosol] <-> L-dopa [cytosol] + Dopamine [periplasm]

17. Dopamine diffusion extracellular to periplasm
   Dopamine [extracellular space] <-> Dopamine [periplasm]

18. 3-Hydroxyphenylacetate diffusion extracellular to periplasm
   3-Hydroxyphenylacetate [extracellular space] <-> 3-Hydroxyphenylacetate [periplasm]

19. 3-Hydroxyphenylacetate transport in via proton symport reversible, periplasmatic
   3-Hydroxyphenylacetate [periplasm] + H+ [periplasm] <-> 3-Hydroxyphenylacetate [cytosol] + H+ [cytosol]

20. 4-Aminobutanoate diffusion extracellular to periplasm
   4-Aminobutanoate [extracellular space] <-> 4-Aminobutanoate [periplasm]

21. Transport of 4-Aminobutyrate  via Proton Symport, Reversible, periplasmatic
   4-Aminobutanoate [periplasm] + H+ [periplasm] <-> 4-Aminobutanoate [cytosol] + H+ [cytosol]

22. 5-aminosalicylic acid (Mesalamine) diffusion extracellular to periplasm
   5-Aminosalicylic Acid (Mesalamine) [extracellular space] <-> 5-Aminosalicylic Acid (Mesalamine) [periplasm]

23. 5-aminosalicylic acid permease, periplasmatic
   5-Aminosalicylic Acid (Mesalamine) [periplasm] <-> 5-Aminosalicylic Acid (Mesalamine) [cytosol]

24. 5-Fluorouracil diffusion extracellular to periplasm
   5-Fluorouracil [extracellular space] <-> 5-Fluorouracil [periplasm]

25. 5-Fluorouracil transport via Faciliated Diffusion, periplasmatic
   5-Fluorouracil [periplasm] <-> 5-Fluorouracil [cytosol]

26. 5-Methylthioadenosine diffusion extracellular to periplasm
   5-Methylthioadenosine [extracellular space] <-> 5-Methylthioadenosine [periplasm]

27. Transport of 5-S-Methyl-5-Thioadenosine, periplasmatic
   5-Methylthioadenosine [periplasm] <-> 5-Methylthioadenosine [cytosol]

28. 7-Aminoclonazepam diffusion extracellular to periplasm
   7-Aminoclonazepam [extracellular space] <-> 7-Aminoclonazepam [periplasm]

29. N-Acetyl-5-Aminosalicylic Acid permease, periplasmatic
   N-Acetyl-5-Aminosalicylic Acid [cytosol] <-> N-Acetyl-5-Aminosalicylic Acid [periplasm]

30. N-Acetyl-5-Aminosalicylic Acid diffusion extracellular to periplasm
   N-Acetyl-5-Aminosalicylic Acid [extracellular space] <-> N-Acetyl-5-Aminosalicylic Acid [periplasm]

31. acetaldehyde diffusion extracellular to periplasm
   Acetaldehyde [extracellular space] <-> Acetaldehyde [periplasm]

32. Acetaldehyde Reversible Transport, periplasmatic
   Acetaldehyde [periplasm] <-> Acetaldehyde [cytosol]

33. N-acetyl-D-glucosamine diffusion extracellular to periplasm
   N-acetyl-D-glucosamine [extracellular space] <-> N-acetyl-D-glucosamine [periplasm]

34. N-acetylglucosamine transport via proton symport irreversible, periplasmatic
   N-acetyl-D-glucosamine [periplasm] + H+ [periplasm] -> N-acetyl-D-glucosamine [cytosol] + H+ [cytosol]

35. N-Acetyl-D-glucosamine transport via PEP:Pyr PTS, periplasmatic
   N-acetyl-D-glucosamine [periplasm] + Phosphoenolpyruvate [cytosol] -> N-acetyl-D-glucosamine 6-phosphate(2-) [cytosol] + Pyruvate [cytosol]

36. Transport of Pyruvate Reversible via Proton Symport, periplasmatic
   H+ [periplasm] + Pyruvate [periplasm] <-> H+ [cytosol] + Pyruvate [cytosol]

37. N-Acetylisoniazid permease, periplasmatic
   N-Acetylisoniazid [cytosol] <-> N-Acetylisoniazid [periplasm]

38. N-Acetylisoniazid diffusion extracellular to periplasm
   N-Acetylisoniazid [extracellular space] <-> N-Acetylisoniazid [periplasm]

39. N-acetylneuraminate diffusion extracellular to periplasm
   N-acetylneuraminate [extracellular space] <-> N-acetylneuraminate [periplasm]

40. N-acetylneuraminic acid uptake via ABC transporter, periplasmatic
   N-acetylneuraminate [periplasm] + ATP [cytosol] + H2O [cytosol] -> N-acetylneuraminate [cytosol] + ADP [cytosol] + H+ [cytosol] + phosphate [cytosol]

41. acetate diffusion extracellular to periplasm
   Acetate [extracellular space] <-> Acetate [periplasm]

42. acetate transporter, periplasmatic
   Acetate [periplasm] <-> Acetate [cytosol]

43. Adenosine diffusion extracellular to periplasm
   Adenosine [extracellular space] <-> Adenosine [periplasm]

44. Adenosine Transport Cnt3, periplasmatic
   Adenosine [periplasm] + H+ [periplasm] <-> Adenosine [cytosol] + H+ [cytosol]

45. Adenosylcobalamin diffusion extracellular to periplasm
   Adenosylcobalamin [extracellular space] <-> Adenosylcobalamin [periplasm]

46. 2-Oxoglutarate diffusion extracellular to periplasm
   2-Oxoglutarate [extracellular space] <-> 2-Oxoglutarate [periplasm]

47. 2-oxoglutarate reversible transport via symport, periplasmatic
   2-Oxoglutarate [periplasm] + H+ [periplasm] <-> 2-Oxoglutarate [cytosol] + H+ [cytosol]

48. L-alanyl-L-aspartate diffusion extracellular to periplasm
   L-alanyl-L-aspartate [extracellular space] <-> L-alanyl-L-aspartate [periplasm]

49. L-alanyl-L-aspartate transport via ABC system, periplasmatic
   L-alanyl-L-aspartate [periplasm] + ATP [cytosol] + H2O [cytosol] -> ADP [cytosol] + L-alanyl-L-aspartate [cytosol] + H+ [cytosol] + phosphate [cytosol]

50. L-alanyl-L-glutamine diffusion extracellular to periplasm
   L-alanyl-L-glutamine [extracellular space] <-> L-alanyl-L-glutamine [periplasm]

51. L-alanyl-L-glutamine transport via ABC system, periplasmatic
   L-alanyl-L-glutamine [periplasm] + ATP [cytosol] + H2O [cytosol] -> ADP [cytosol] + L-alanyl-L-glutamine [cytosol] + H+ [cytosol] + phosphate [cytosol]

52. L-alanyl-L-glutamate diffusion extracellular to periplasm
   L-alanyl-L-glutamate [extracellular space] <-> L-alanyl-L-glutamate [periplasm]

53. L-alanyl-L-glutamate transport via ABC system, periplasmatic
   L-alanyl-L-glutamate [periplasm] + ATP [cytosol] + H2O [cytosol] -> ADP [cytosol] + L-alanyl-L-glutamate [cytosol] + H+ [cytosol] + phosphate [cytosol]

54. L-alanylglycine diffusion extracellular to periplasm
   L-alanylglycine [extracellular space] <-> L-alanylglycine [periplasm]

55. L-alanylglycine transport via ABC system, periplasmatic
   L-alanylglycine [periplasm] + ATP [cytosol] + H2O [cytosol] -> ADP [cytosol] + L-alanylglycine [cytosol] + H+ [cytosol] + phosphate [cytosol]

56. L-alanyl-L-histidine diffusion extracellular to periplasm
   L-alanyl-L-histidine [extracellular space] <-> L-alanyl-L-histidine [periplasm]

57. L-alanyl-L-histidine transport via ABC system, periplasmatic
   L-alanyl-L-histidine [periplasm] + ATP [cytosol] + H2O [cytosol] -> ADP [cytosol] + L-alanyl-L-histidine [cytosol] + H+ [cytosol] + phosphate [cytosol]

58. L-alanyl-L-leucine diffusion extracellular to periplasm
   L-alanyl-L-leucine [extracellular space] <-> L-alanyl-L-leucine [periplasm]

59. L-alanyl-L-leucine transport via ABC system, periplasmatic
   L-alanyl-L-leucine [periplasm] + ATP [cytosol] + H2O [cytosol] -> ADP [cytosol] + L-alanyl-L-leucine [cytosol] + H+ [cytosol] + phosphate [cytosol]

60. L-alanyl-L-threonine diffusion extracellular to periplasm
   L-alanyl-L-threonine [extracellular space] <-> L-alanyl-L-threonine [periplasm]

61. L-alanyl-L-threonine transport via ABC system, periplasmatic
   L-alanyl-L-threonine [periplasm] + ATP [cytosol] + H2O [cytosol] -> ADP [cytosol] + L-alanyl-L-threonine [cytosol] + H+ [cytosol] + phosphate [cytosol]

62. D-alanine diffusion extracellular to periplasm
   D-alanine [extracellular space] <-> D-alanine [periplasm]

63. D-Alanine Transport via Proton Symport, periplasmatic
   D-alanine [periplasm] + H+ [periplasm] <-> D-alanine [cytosol] + H+ [cytosol]

64. L-alanine diffusion extracellular to periplasm
   L-alanine [extracellular space] <-> L-alanine [periplasm]

65. Transport of Alanine via Pat4, periplasmatic
   L-alanine [periplasm] <-> L-alanine [cytosol]

66. L-alanine transport in via proton symport, periplasmatic
   L-alanine [periplasm] + H+ [periplasm] -> L-alanine [cytosol] + H+ [cytosol]

67. Allantoin diffusion extracellular to periplasm
   Allantoin [extracellular space] <-> Allantoin [periplasm]

68. Allatoin transport in via proton symport, periplasmatic
   Allantoin [periplasm] + H+ [periplasm] <-> Allantoin [cytosol] + H+ [cytosol]

69. 7-Amino Nitrozepam diffusion extracellular to periplasm
   7-Amino Nitrozepam [extracellular space] <-> 7-Amino Nitrozepam [periplasm]

70. Arabinotriose diffusion extracellular to periplasm
   Arabinotriose [extracellular space] <-> Arabinotriose [periplasm]

71. L-arabinose diffusion extracellular to periplasm
   L-arabinose [extracellular space] <-> L-arabinose [periplasm]

72. L-arabinose transport via ABC system, periplasmatic, EC 3.6.3.17
   L-arabinose [periplasm] + ATP [cytosol] + H2O [cytosol] -> ADP [cytosol] + L-arabinose [cytosol] + H+ [cytosol] + phosphate [cytosol]

73. Arbutin diffusion extracellular to periplasm
   Arbutin [extracellular space] <-> Arbutin [periplasm]

74. arbutin transport via PEP:Pyr PTS, periplasmatic
   Arbutin [periplasm] + Phosphoenolpyruvate [cytosol] -> Arbutin 6-phosphate [cytosol] + Pyruvate [cytosol]

75. L-arginine diffusion extracellular to periplasm
   L-arginine [extracellular space] <-> L-arginine [periplasm]

76. Y+Lat2 Utilized Transport, periplasmatic
   L-arginine [periplasm] + Ornithine [cytosol] <-> L-arginine [cytosol] + Ornithine [periplasm]

77. ornithine transport via ABC system, periplasmatic, EC 3.6.3.21
   ATP [cytosol] + H2O [cytosol] + Ornithine [periplasm] -> ADP [cytosol] + H+ [cytosol] + Ornithine [cytosol] + phosphate [cytosol]

78. orntithine reversible transport in via proton symport, periplasmatic
   H+ [periplasm] + Ornithine [periplasm] <-> H+ [cytosol] + Ornithine [cytosol]

79. putrescine/ornithine antiporter, periplasmatic
   Ornithine [cytosol] + Putrescine [periplasm] <-> Ornithine [periplasm] + Putrescine [cytosol]

80. Ornithine diffusion extracellular to periplasm
   Ornithine [extracellular space] <-> Ornithine [periplasm]

81. L-aspartate diffusion extracellular to periplasm
   L-aspartate [extracellular space] <-> L-aspartate [periplasm]

82. L-aspartate transport via ABC system, periplasmatic, EC 3.6.3.21
   L-aspartate [periplasm] + ATP [cytosol] + H2O [cytosol] -> ADP [cytosol] + L-aspartate [cytosol] + H+ [cytosol] + phosphate [cytosol]

83. Aspartate transport via proton symport (2 H) irreversible, periplasmatic
   L-aspartate [periplasm] + 2 H+ [periplasm] -> L-aspartate [cytosol] + 2 H+ [cytosol]

84. L-asparate transport via proton symport (3 H), periplasmatic
   L-aspartate [periplasm] + 3 H+ [periplasm] -> L-aspartate [cytosol] + 3 H+ [cytosol]

85. Benzamide transport via proton symport, periplasm
   Benzamide [periplasm] + H+ [periplasm] <-> Benzamide [cytosol] + H+ [cytosol]

86. beta-glucuronidase reaction product export Benzoate, periplasmatic
   benzoate [cytosol] -> benzoate [periplasm]

87. benzoate diffusion extracellular to periplasm
   benzoate [extracellular space] <-> benzoate [periplasm]

88. chenodeoxycholate diffusion extracellular to periplasm
   chenodeoxycholate [extracellular space] <-> chenodeoxycholate [periplasm]

89. calcium(2+) diffusion extracellular to periplasm, EC 3.6.3.8
   calcium(2+) [extracellular space] <-> calcium(2+) [periplasm]

90. Calcium transport via proton antiport, irreversible, periplasmatic
   calcium(2+) [periplasm] + H+ [cytosol] -> calcium(2+) [cytosol] + H+ [periplasm]

91. Cob(I)alamin diffusion extracellular to periplasm
   Cob(I)alamin [extracellular space] <-> Cob(I)alamin [periplasm]

92. Cob(1)alamin transport via ABC system, periplasmatic, EC 3.6.3.33
   ATP [cytosol] + Cob(I)alamin [periplasm] + H2O [cytosol] -> ADP [cytosol] + Cob(I)alamin [cytosol] + H+ [cytosol] + phosphate [cytosol]

93. Cobalamin secretion, periplasmatic
   Cob(I)alamin [cytosol] -> Cob(I)alamin [periplasm]

94. Cob(II)alamin diffusion extracellular to periplasm
   Cob(II)alamin [extracellular space] <-> Cob(II)alamin [periplasm]

95. Cob(II)alamin transport via ABC system, periplasmatic
   ATP [cytosol] + Cob(II)alamin [periplasm] + H2O [cytosol] -> ADP [cytosol] + Cob(II)alamin [cytosol] + H+ [cytosol] + phosphate [cytosol]

96. Release of B12 by SIMPle Diffusion, periplasmatic
   Adenosylcobalamin [cytosol] -> Adenosylcobalamin [periplasm]

97. cadmium transport out via ABC system, periplasmatic
   ATP [cytosol] + Cadmium [cytosol] + H2O [cytosol] -> ADP [cytosol] + Cadmium [periplasm] + H+ [cytosol] + phosphate [cytosol]

98. Cadmium diffusion extracellular to periplasm
   Cadmium [extracellular space] <-> Cadmium [periplasm]

99. L-cysteinylglycine diffusion extracellular to periplasm
   L-cysteinylglycine [extracellular space] <-> L-cysteinylglycine [periplasm]

100. L-cysteinylglycine transport via ABC system, periplasmatic
   ATP [cytosol] + L-cysteinylglycine [periplasm] + H2O [cytosol] -> ADP [cytosol] + L-cysteinylglycine [cytosol] + H+ [cytosol] + phosphate [cytosol]

101. Chloramphenicol diffusion extracellular to periplasm
   Chloramphenicol [extracellular space] <-> Chloramphenicol [periplasm]

102. Cholate diffusion extracellular to periplasm
   Cholate [extracellular space] <-> Cholate [periplasm]

103. Citrate diffusion extracellular to periplasm
   Citrate [extracellular space] <-> Citrate [periplasm]

104. citrate transport in via proton symport, periplasmatic
   Citrate [periplasm] + H+ [periplasm] -> Citrate [cytosol] + H+ [cytosol]

105. Citrate transport via succinate antiport, periplasmatic
   Citrate [periplasm] + Succinate [cytosol] <-> Citrate [cytosol] + Succinate [periplasm]

106. succinate transport via proton symport (2 H), periplasmatic
   2 H+ [periplasm] + Succinate [periplasm] -> 2 H+ [cytosol] + Succinate [cytosol]

107. Succinate transport via diffusion, periplasmatic
   Succinate [cytosol] <-> Succinate [periplasm]

108. Succintate transport via proton symport (3 H), periplasmatic
   3 H+ [periplasm] + Succinate [periplasm] -> 3 H+ [cytosol] + Succinate [cytosol]

109. Succinate diffusion extracellular to periplasm
   Succinate [extracellular space] <-> Succinate [periplasm]

110. Chloride diffusion extracellular to periplasm
   Chloride [extracellular space] <-> Chloride [periplasm]

111. Major Facilitator(MFS) TCDB:2.A.1.14.6, periplasmatic
   Chloride [periplasm] <-> Chloride [cytosol]

112. carbon dioxide diffusion extracellular to periplasm
   CO2 [extracellular space] <-> CO2 [periplasm]

113. CO2 Transporter via Diffusion, periplasmatic
   CO2 [periplasm] <-> CO2 [cytosol]

114. Co2+ diffusion extracellular to periplasm
   Co2+ [extracellular space] <-> Co2+ [periplasm]

115. cobalt transport in/out via permease (no H+), periplasmatic
   Co2+ [cytosol] <-> Co2+ [periplasm]

116. L-Carnitine diffusion extracellular to periplasm
   L-Carnitine [extracellular space] <-> L-Carnitine [periplasm]

117. Carnitine/butyrobetaine antiporter, periplasmatic
   L-Carnitine [periplasm] + gamma-butyrobetaine [cytosol] <-> L-Carnitine [cytosol] + gamma-butyrobetaine [periplasm]

118. gamma-butyrobetaine diffusion extracellular to periplasm
   gamma-butyrobetaine [extracellular space] <-> gamma-butyrobetaine [periplasm]

119. cytosine diffusion extracellular to periplasm
   cytosine [extracellular space] <-> cytosine [periplasm]

120. cytosine transport in via proton symport, periplasmatic
   cytosine [periplasm] + H+ [periplasm] -> cytosine [cytosol] + H+ [cytosol]

121. crotonobetaine diffusion extracellular to periplasm
   crotonobetaine [extracellular space] <-> crotonobetaine [periplasm]

122. Crotonobetaine transport, periplasmatic
   crotonobetaine [cytosol] -> crotonobetaine [periplasm]

123. Cu2+ diffusion extracellular to periplasm
   Cu2+ [extracellular space] <-> Cu2+ [periplasm]

124. Copper transport via ABC system, periplasmatic
   ATP [cytosol] + Cu2+ [periplasm] + H2O [cytosol] -> ADP [cytosol] + Cu2+ [cytosol] + H+ [cytosol] + phosphate [cytosol]

125. Copper export via ATPase, periplasmatic
   ATP [cytosol] + Cu2+ [cytosol] + H2O [cytosol] -> ADP [cytosol] + Cu2+ [periplasm] + H+ [cytosol] + phosphate [cytosol]

126. L-cysteine diffusion extracellular to periplasm
   L-cysteine [extracellular space] <-> L-cysteine [periplasm]

127. L-cysteine reversible transport via proton symport, periplasmatic
   L-cysteine [periplasm] + H+ [periplasm] <-> L-cysteine [cytosol] + H+ [cytosol]

128. Cytidine diffusion extracellular to periplasm
   Cytidine [extracellular space] <-> Cytidine [periplasm]

129. Cytidine Transport in via Proton Symport, Reversible, periplasmatic
   Cytidine [periplasm] + H+ [periplasm] <-> Cytidine [cytosol] + H+ [cytosol]

130. Clonazepam diffusion extracellular to periplasm
   Clonazepam [extracellular space] <-> Clonazepam [periplasm]

131. 2-deoxyadenosine diffusion extracellular to periplasm
   2-deoxyadenosine [extracellular space] <-> 2-deoxyadenosine [periplasm]

132. deoxyadenosine transport in via proton symport reversible, periplasmatic
   2-deoxyadenosine [periplasm] + H+ [periplasm] <-> 2-deoxyadenosine [cytosol] + H+ [cytosol]

133. deoxycholic acid diffusion extracellular to periplasm
   deoxycholic acid [extracellular space] <-> deoxycholic acid [periplasm]

134. Deoxycytidine diffusion extracellular to periplasm
   Deoxycytidine [extracellular space] <-> Deoxycytidine [periplasm]

135. deoxycytidine transport in via proton symport reversible, periplasmatic
   Deoxycytidine [periplasm] + H+ [periplasm] <-> Deoxycytidine [cytosol] + H+ [cytosol]

136. Gemcitabine diffusion extracellular to periplasm
   Gemcitabine [extracellular space] <-> Gemcitabine [periplasm]

137. Cytidine Deaminase (Gemcitabine), periplasmatic
   Gemcitabine + H2O + H+ -> 2,2-Difluorodeoxyuridine + Ammonium  (periplasm)

138. 2,2-Difluorodeoxyuridine diffusion extracellular to periplasm
   2,2-Difluorodeoxyuridine [extracellular space] <-> 2,2-Difluorodeoxyuridine [periplasm]

139. glycochenodeoxycholate diffusion extracellular to periplasm
   glycochenodeoxycholate [extracellular space] <-> glycochenodeoxycholate [periplasm]

140. Deoxyguanosine diffusion extracellular to periplasm
   Deoxyguanosine [extracellular space] <-> Deoxyguanosine [periplasm]

141. deoxyguanosine transport in via proton symport, periplasmatic
   Deoxyguanosine [periplasm] + H+ [periplasm] -> Deoxyguanosine [cytosol] + H+ [cytosol]

142. Deoxyinosine diffusion extracellular to periplasm
   Deoxyinosine [extracellular space] <-> Deoxyinosine [periplasm]

143. deoxyinosine transport in via proton symport, periplasmatic
   Deoxyinosine [periplasm] + H+ [periplasm] -> Deoxyinosine [cytosol] + H+ [cytosol]

144. Dimethyl sulfoxide diffusion extracellular to periplasm
   Dimethyl sulfoxide [extracellular space] <-> Dimethyl sulfoxide [periplasm]

145. Dimethyl sulfide diffusion extracellular to periplasm
   Dimethyl sulfide [extracellular space] <-> Dimethyl sulfide [periplasm]

146. 2-deoxy-D-ribose diffusion extracellular to periplasm
   2-deoxy-D-ribose [extracellular space] <-> 2-deoxy-D-ribose [periplasm]

147. Deoxyribose transport via ABC system, periplasmatic
   ATP [cytosol] + 2-deoxy-D-ribose [periplasm] + H2O [cytosol] -> ADP [cytosol] + 2-deoxy-D-ribose [cytosol] + H+ [cytosol] + phosphate [cytosol]

148. Deoxyuridine diffusion extracellular to periplasm
   Deoxyuridine [extracellular space] <-> Deoxyuridine [periplasm]

149. deoxyuridine transport in via proton symport, periplasmatic
   Deoxyuridine [periplasm] + H+ [periplasm] -> Deoxyuridine [cytosol] + H+ [cytosol]

150. etha[c] diffusion extracellular to periplasm
   Ethanolamine [extracellular space] <-> Ethanolamine [periplasm]

151. Ethanolamine transport in via proton symport, periplasmatic
   Ethanolamine [periplasm] + H+ [periplasm] -> Ethanolamine [cytosol] + H+ [cytosol]

152. ethanol diffusion extracellular to periplasm
   Ethanol [extracellular space] <-> Ethanol [periplasm]

153. ethanol reversible transport via proton symport, periplasmatic
   Ethanol [periplasm] + H+ [periplasm] <-> Ethanol [cytosol] + H+ [cytosol]

154. 5-Fluorocytosine diffusion extracellular to periplasm
   5-Fluorocytosine [extracellular space] <-> 5-Fluorocytosine [periplasm]

155. 5-fluorocytosine transport via Faciliated Diffusion, periplasmatic
   5-Fluorocytosine [periplasm] <-> 5-Fluorocytosine [cytosol]

156. Fe2+ diffusion extracellular to periplasm
   Fe2+ [extracellular space] <-> Fe2+ [periplasm]

157. iron (II) transport via ABC system, periplasmatic
   ATP [cytosol] + Fe2+ [periplasm] + H2O [cytosol] -> ADP [cytosol] + Fe2+ [cytosol] + H+ [cytosol] + phosphate [cytosol]

158. Fe3+ diffusion extracellular to periplasm
   Fe3+ [extracellular space] <-> Fe3+ [periplasm]

159. iron (III) transport via ABC system, periplasmatic, EC 3.6.3.30
   ATP [cytosol] + Fe3+ [periplasm] + H2O [cytosol] -> ADP [cytosol] + Fe3+ [cytosol] + H+ [cytosol] + phosphate [cytosol]

160. Ferrichrome diffusion extracellular to periplasm
   Ferrichrome [extracellular space] <-> Ferrichrome [periplasm]

161. Ferrichrome transport via ABC module, periplasmatic, EC 3.6.3.34
   ATP [cytosol] + Ferrichrome [periplasm] + H2O [cytosol] -> ADP [cytosol] + Ferrichrome [cytosol] + H+ [cytosol] + phosphate [cytosol]

162. Formate diffusion extracellular to periplasm
   Formate [extracellular space] <-> Formate [periplasm]

163. formate transport in via proton symport, periplasmatic
   Formate [periplasm] + H+ [periplasm] <-> Formate [cytosol] + H+ [cytosol]

164. D-Fructose diffusion extracellular to periplasm
   D-Fructose [extracellular space] <-> D-Fructose [periplasm]

165. D-fructose transport via PEP:Pyr PTS, periplasmatic
   D-Fructose [periplasm] + Phosphoenolpyruvate [cytosol] -> D-Fructose 1-phosphate [cytosol] + Pyruvate [cytosol]

166. L-Fucose 1-phosphate diffusion extracellular to periplasm
   L-Fucose 1-phosphate [extracellular space] <-> L-Fucose 1-phosphate [periplasm]

167. Fucose 1-phosphate transport via phosphate antiport, periplasmatic
   L-Fucose 1-phosphate [periplasm] + 2 phosphate [cytosol] <-> L-Fucose 1-phosphate [cytosol] + 2 phosphate [periplasm]

168. L-fucose diffusion extracellular to periplasm
   L-fucose [extracellular space] <-> L-fucose [periplasm]

169. L-fucose transport via proton symport (2 per proton), periplasmatic
   2 L-fucose [periplasm] + H+ [periplasm] <-> 2 L-fucose [cytosol] + H+ [cytosol]

170. Fumarate diffusion extracellular to periplasm
   Fumarate [extracellular space] <-> Fumarate [periplasm]

171. Fumarate transport via proton symport (2 H), periplasmatic
   Fumarate [periplasm] + 2 H+ [periplasm] -> Fumarate [cytosol] + 2 H+ [cytosol]

172. fumarate reversible transport via symport, periplasmatic
   Fumarate [periplasm] + H+ [periplasm] <-> Fumarate [cytosol] + H+ [cytosol]

173. D-Glucose 6-phosphate diffusion extracellular to periplasm
   D-Glucose 6-phosphate [extracellular space] <-> D-Glucose 6-phosphate [periplasm]

174. Glucose-6-phosphate transport via phosphate antiport, periplasmatic
   D-Glucose 6-phosphate [periplasm] + 2 phosphate [cytosol] -> D-Glucose 6-phosphate [cytosol] + 2 phosphate [periplasm]

175. D-Galactarate diffusion extracellular to periplasm
   D-Galactarate [extracellular space] <-> D-Galactarate [periplasm]

176. galactarate transport in via proton symport, periplasmatic
   D-Galactarate [periplasm] + H+ [periplasm] <-> D-Galactarate [cytosol] + H+ [cytosol]

177. galactitol diffusion extracellular to periplasm
   galactitol [extracellular space] <-> galactitol [periplasm]

178. Galactitol transport via PEP:Pyr PTS, periplasmatic
   galactitol [periplasm] + Phosphoenolpyruvate [cytosol] -> Galactitol 1-phosphate [cytosol] + Pyruvate [cytosol]

179. galacturonate transport in via proton symport, periplasmatic
   D-Galacturonate [cytosol] + H+ [cytosol] <-> D-Galacturonate [periplasm] + H+ [periplasm]

180. D-Galacturonate diffusion extracellular to periplasm
   D-Galacturonate [extracellular space] <-> D-Galacturonate [periplasm]

181. D-Galactose diffusion extracellular to periplasm
   D-Galactose [extracellular space] <-> D-Galactose [periplasm]

182. D-galactose transport via ABC system, periplasmatic, EC 3.6.3.17
   ATP [cytosol] + D-Galactose [periplasm] + H2O [cytosol] -> ADP [cytosol] + D-Galactose [cytosol] + H+ [cytosol] + phosphate [cytosol]

183. D-Galactose Transport via Proton Symport, periplasmatic
   D-Galactose [periplasm] + 2 H+ [periplasm] <-> D-Galactose [cytosol] + 2 H+ [cytosol]

184. D-Glucosamine diffusion extracellular to periplasm
   D-Glucosamine [extracellular space] <-> D-Glucosamine [periplasm]

185. D-glucosamine transport via PEP:Pyr PTS, periplasmatic
   D-Glucosamine [periplasm] + Phosphoenolpyruvate [cytosol] -> D-Glucosamine 6-phosphate [cytosol] + Pyruvate [cytosol]

186. glucosamine transport (proton symport), periplasmatic
   D-Glucosamine [periplasm] + H+ [periplasm] <-> D-Glucosamine [cytosol] + H+ [cytosol]

187. gamma-butyrobetaine transport, periplasmatic
   gamma-butyrobetaine [cytosol] -> gamma-butyrobetaine [periplasm]

188. glycolaldehyde diffusion extracellular to periplasm
   glycolaldehyde [extracellular space] <-> glycolaldehyde [periplasm]

189. Glycoaldehydye reversible transport, periplasmatic
   glycolaldehyde [periplasm] <-> glycolaldehyde [cytosol]

190. Glycocholate diffusion extracellular to periplasm
   glycocholate [extracellular space] <-> glycocholate [periplasm]

191. D-gluconate diffusion extracellular to periplasm
   D-gluconate [extracellular space] <-> D-gluconate [periplasm]

192. D-gluconate transport via proton symport, reversible, periplasmatic
   D-gluconate [periplasm] + H+ [periplasm] <-> D-gluconate [cytosol] + H+ [cytosol]

193. D-glucarate(2-) diffusion extracellular to periplasm
   D-glucarate(2-) [extracellular space] <-> D-glucarate(2-) [periplasm]

194. glucarate transport in via proton symport, periplasmatic
   D-glucarate(2-) [periplasm] + H+ [periplasm] <-> D-glucarate(2-) [cytosol] + H+ [cytosol]

195. D-glucuronate diffusion extracellular to periplasm
   D-glucuronate [extracellular space] <-> D-glucuronate [periplasm]

196. glucuronate transport in via proton symport, periplasmatic
   D-glucuronate [periplasm] + H+ [periplasm] <-> D-glucuronate [cytosol] + H+ [cytosol]

197. D-glucose diffusion extracellular to periplasm
   D-glucose [extracellular space] <-> D-glucose [periplasm]

198. D-glucose transport via ABC system, periplasmatic, EC 3.6.3.17
   ATP [cytosol] + D-glucose [periplasm] + H2O [cytosol] -> ADP [cytosol] + D-glucose [cytosol] + H+ [cytosol] + phosphate [cytosol]

199. D-glucose transport via PEP:Pyr PTS, periplasmatic
   D-glucose [periplasm] + Phosphoenolpyruvate [cytosol] -> D-Glucose 6-phosphate [cytosol] + Pyruvate [cytosol]

200. D-glucose transport in via proton symport, periplasmatic
   D-glucose [periplasm] + H+ [periplasm] -> D-glucose [cytosol] + H+ [cytosol]

201. L-glutamine diffusion extracellular to periplasm
   L-glutamine [extracellular space] <-> L-glutamine [periplasm]

202. L-glutamine transport via ABC system, periplasmatic, EC 3.6.3.21
   ATP [cytosol] + L-glutamine [periplasm] + H2O [cytosol] -> ADP [cytosol] + L-glutamine [cytosol] + H+ [cytosol] + phosphate [cytosol]

203. L-glutamate diffusion extracellular to periplasm
   L-glutamate [extracellular space] <-> L-glutamate [periplasm]

204. L-glutamate transport via ABC system, periplasmatic, EC 3.6.3.21
   ATP [cytosol] + L-glutamate [periplasm] + H2O [cytosol] -> ADP [cytosol] + L-glutamate [cytosol] + H+ [cytosol] + phosphate [cytosol]

205. L-glutamate transport via proton symport, reversible, periplasmatic
   L-glutamate [periplasm] + H+ [periplasm] <-> L-glutamate [cytosol] + H+ [cytosol]

206. Major Facilitator (Mfs) Tcdb:2.A.18.6.3, periplasmatic
   L-glutamate [periplasm] + Sodium [periplasm] -> L-glutamate [cytosol] + Sodium [cytosol]

207. Glycyl-L-asparagine diffusion extracellular to periplasm
   Glycyl-L-asparagine [extracellular space] <-> Glycyl-L-asparagine [periplasm]

208. Glycyl-L-asparagine transport via ABC system, periplasmatic
   ATP [cytosol] + Glycyl-L-asparagine [periplasm] + H2O [cytosol] -> ADP [cytosol] + Glycyl-L-asparagine [cytosol] + H+ [cytosol] + phosphate [cytosol]

209. Glycyl-L-aspartate diffusion extracellular to periplasm
   Glycyl-L-aspartate [extracellular space] <-> Glycyl-L-aspartate [periplasm]

210. Glycyl-L-aspartate transport via ABC system, periplasmatic
   ATP [cytosol] + Glycyl-L-aspartate [periplasm] + H2O [cytosol] -> ADP [cytosol] + Glycyl-L-aspartate [cytosol] + H+ [cytosol] + phosphate [cytosol]

211. glycine betaine diffusion extracellular to periplasm
   glycine betaine [extracellular space] <-> glycine betaine [periplasm]

212. Glycine betaine transport via ABC system, periplasmatic
   ATP [cytosol] + glycine betaine [periplasm] + H2O [cytosol] -> ADP [cytosol] + glycine betaine [cytosol] + H+ [cytosol] + phosphate [cytosol]

213. Glycerol 3-phosphate diffusion extracellular to periplasm
   Glycerol 3-phosphate [extracellular space] <-> Glycerol 3-phosphate [periplasm]

214. sn-Glycerol 3-phosphate transport via ABC system, periplasmatic, EC 3.6.3.20
   ATP [cytosol] + Glycerol 3-phosphate [periplasm] + H2O [cytosol] -> ADP [cytosol] + Glycerol 3-phosphate [cytosol] + H+ [cytosol] + phosphate [cytosol]

215. glycerol-3-phosphate transport in via proton symport irreversible, periplasmatic
   Glycerol 3-phosphate [periplasm] + H+ [periplasm] -> Glycerol 3-phosphate [cytosol] + H+ [cytosol]

Subsystem: Transport, periplasmatic